miBC2022_Adlercreutzia_murintestinalis_DSM112345-draft (thh32/MiMiC2): ammonia assimilation cycle II
Organism: an organism or community that the file does not name
3 reactions and 1 gene.

reaction | equation | compartment | EC | gene rule | PMID
L-Glutamate:ammonia ligase (ADP-forming) | ATP + L-Glutamate + NH3 → H+ + ADP + Phosphate + L-Glutamine | cytosol | 6.3.1.2 | NODE_17_length_55302_cov_15.237284_19180_20511 | -
glutamine synthetase, putative | ATP + NH3 + Undecaprenyl-diphospho-N-acetylmuramoyl-(N-acetylglucosamine)-L-alanyl-D-glutamyl-L-lysyl-D-alanyl-D-alanine → H+ + ADP + Phosphate + Undecaprenyl-diphospho-N-acetylmuramoyl-(N-acetylglucosamine)-L-alanyl-D-glutaminyl-L-lysyl-D-alanyl-D-alanine | cytosol | 6.3.1.2 | NODE_17_length_55302_cov_15.237284_19180_20511 | -
glutamine synthetase, putative | ATP + NH3 + Undecaprenyl-diphospho-N-acetylmuramoyl--N-acetylglucosamine-L-ala-D-glu-meso-2-6-diaminopimeloyl-D-ala-D-ala → H+ + ADP + Phosphate + Undecaprenyl-diphospho-N-acetylmuramoyl-(N-acetylglucosamine)-L-alanyl-D-glutaminyl-meso-2,6-diaminopimeloyl-D-alanyl-D-alanine | cytosol | 6.3.1.2 | NODE_17_length_55302_cov_15.237284_19180_20511 | -